One subsystem of Klebsiella_oxytoca_Metacyc (JunGeng/Microbiota-D3), a genome-scale metabolic model of Klebsiella oxytoca: 3 reactions and 9 genes.

reaction | equation | compartment | EC | gene rule | PMID
2,3-dihydroxy-3-methylvalerate hydro-lyase;(R)-2,3-dihydroxy-3-methylpentanoate dehydratase;dihydroxy-acid dehydratase | (R)-2,3-dihydroxy-3-methylpentanoate → (S)-3-methyl-2-oxopentanoate + H2O | system | 4.2.1.9 | WP_004097475.1 | -
branched-chain-amino-acid aminotransferase;isoleucine transaminase;L-isoleucine:2-oxoglutarate aminotransferase | 2-oxoglutarate + L-isoleucine ⇌ (S)-3-methyl-2-oxopentanoate + L-glutamate | system | 2.6.1.42 | WP_004097473.1 | -
(S)-2-aceto-2-hydroxybutanoate synthase;acetohydroxybutanoate synthase;pyruvate:2-oxobutanoate acetaldehydetransferase (decarboxylating) | 2-oxobutanoate + H+ + pyruvate → (S)-2-aceto-2-hydroxybutanoate + CO2 | system | 2.2.1.6 | WP_004097471.1 or WP_004098573.1 or WP_004855635.1 or WP_025106489.1 or WP_025108420.1 or WP_047722794.1 or WP_047722929.1 | -

Genes: WP_004097475.1, WP_004097473.1, WP_004097471.1, WP_004098573.1, WP_004855635.1, WP_025106489.1, WP_025108420.1, WP_047722794.1, WP_047722929.1

Subsystem: L-isoleucine biosynthesis II